Branched-chain amino acid synthesis in an organism or community that the file does not name
Subsystem of Model Exported from COBRA Toolbox (CarolinSchulte/Rlv3481-lifestyles), a genome-scale metabolic model of an organism or community that the file does not name. It holds 12 reactions and 10 genes.

- Pyruvate + TPP + H+ => CO2 + 2-Hydroxyethyl-ThPP in the cytosol_0. acetolactone synthease - thiamine diphosphate acetaldehyde transferase (EC 2.2.1.6), encoded by RL_RS16715 and RL_RS16710. IlvI required for growth in minimal media; insertions in ilvH detrimental for bacteroids
- Pyruvate + 2-Hydroxyethyl-ThPP => TPP + ALCTT in the cytosol_0. acetolactate synthase (EC 2.2.1.6), encoded by RL_RS16715 and RL_RS16710. IlvI required for growth in minimal media; insertions in ilvH detrimental for bacteroids
- ALCTT => 2-Oxo-3-hydroxyisovalerate in the cytosol_0. acetolactate methylmutase (EC 5.4.99.3), encoded by RL_RS16515. Gene required for growth in minimal media
- NADPH + H+ + 2-Oxo-3-hydroxyisovalerate => NADP + 2,3-Dihydroxy-isovalerate in the cytosol_0. (R)-2-3-dihydroxy-3-methylbutanoate oxidoreductase (EC 1.1.1.86), encoded by RL_RS16515. Gene required for growth in minimal media
- 2,3-Dihydroxy-isovalerate => H2O + 3-Methyl-2-oxobutanoate in the cytosol_0. 2,3-Dihydroxy-3-methylbutanoate hydro-lyase (EC 4.2.1.9), encoded by RL_RS09390. Gene required for growth in minimal media
- H2O + Acetyl-CoA + 3-Methyl-2-oxobutanoate => CoA + H+ + 2-Isopropylmalate in the cytosol_0. 2-isopropylmalate synthase (EC 2.3.3.13), encoded by RL_RS18090. Gene required for growth in minimal media
- 2-Isopropylmalate => H2O + 2-Isopropylmaleate in the cytosol_0. 2-isopropylmalate isomerase (EC 4.2.1.33), encoded by RL_RS23465 or RL_RS24210. Both genes non-essential in minimal media
- H2O + 2-Isopropylmaleate => 3-Isopropylmalate in the cytosol_0. 3-Isopropylmalate hydro-lyase (EC 4.2.1.33), encoded by RL_RS23465 or RL_RS24210. Both genes non-essential in minimal media
- NAD + 3-Isopropylmalate => NADH + H+ + 2-isopropyl-3-oxosuccinate in the cytosol_0. 3-isopropylmalate dehydrogenase (EC 1.1.1.85), encoded by RL_RS24220. Gene required for growth in minimal media
- H+ + 2-isopropyl-3-oxosuccinate => CO2 + 4MOP in the cytosol_0. 2-Oxo-4-methyl-3-carboxypentanoate decarboxylation (EC 1.1.1.85), spontaneous (no gene).
- L-Glutamate + 4MOP => 2-Oxoglutarate + L-Leucine in the cytosol_0. leucine aminotransferase (EC 2.6.1.6), encoded by RL_RS06915 or RL_RS16495. Both genes non-essential in minimal media
- L-Glutamate + 3-Methyl-2-oxobutanoate => 2-Oxoglutarate + L-Valine in the cytosol_0. valine aminotransferase (EC 2.6.1.6), encoded by RL_RS06915 or RL_RS16495. Both genes non-essential in minimal media

Genes: RL_RS16715, RL_RS16710, RL_RS06915, RL_RS16495, RL_RS09390, RL_RS18090, RL_RS16515, RL_RS23465, RL_RS24210, RL_RS24220